# Nucleotide metabolism - Solenopsis invicta (red fire ant)
KEGG pathway soc01232
Organism: Solenopsis invicta (red fire ant) (Eukaryotes > Animals > Insects > Hymenoptera)
Genes are placed on KEGG's reference pathway by orthology. The organism may not use every step.
Class: Pathway map

## Deoxyribonucleotide biosynthesis, ADP/GDP/CDP/UDP => dATP/dGTP/dCTP/dUTP (module M00053, complete in this genome)
(1) ADP => dADP. dADP + Thioredoxin disulfide + H2O <=> Thioredoxin + ADP (R02017, EC 1.17.4.1). Catalysed by ribonucleoside-diphosphate reductase subunit M1: RnrL (105197671), 105199909; ribonucleoside-diphosphate reductase subunit M2: 105206801.
(2) dADP <=> dATP. ATP + dADP <=> ADP + dATP (R01137, EC 2.7.4.6). Catalysed by nucleoside-diphosphate kinase: 105198324, awd (105198539), nmdyn-D7 (105202695); adenylate/nucleoside-diphosphate kinase: 105198021.
(3) New starting compound: GDP => dGDP. dGDP + Thioredoxin disulfide + H2O <=> GDP + Thioredoxin (R02019, EC 1.17.4.1). Catalysed by ribonucleoside-diphosphate reductase subunit M1: RnrL, 105199909; ribonucleoside-diphosphate reductase subunit M2: 105206801.
(4) dGDP <=> dGTP. ATP + dGDP <=> ADP + dGTP (R01857, EC 2.7.4.6). Catalysed by nucleoside-diphosphate kinase: 105198324, awd, nmdyn-D7; adenylate/nucleoside-diphosphate kinase: 105198021.
(5) New starting compound: CDP => dCDP. dCDP + Thioredoxin disulfide + H2O <=> Thioredoxin + CDP (R02024, EC 1.17.4.1). Catalysed by ribonucleoside-diphosphate reductase subunit M1: RnrL, 105199909; ribonucleoside-diphosphate reductase subunit M2: 105206801.
(6) dCDP <=> dCTP. ATP + dCDP <=> ADP + dCTP (R02326, EC 2.7.4.6). Catalysed by nucleoside-diphosphate kinase: 105198324, awd, nmdyn-D7; adenylate/nucleoside-diphosphate kinase: 105198021.
(7) New starting compound: UDP <=> dUDP. dUDP + Thioredoxin disulfide + H2O <=> Thioredoxin + UDP (R02018, EC 1.17.4.1). Catalysed by ribonucleoside-diphosphate reductase subunit M1: RnrL, 105199909; ribonucleoside-diphosphate reductase subunit M2: 105206801.
(8) dUDP <=> dUTP. ATP + dUDP <=> ADP + dUTP (R02331, EC 2.7.4.6). Catalysed by nucleoside-diphosphate kinase: 105198324, awd, nmdyn-D7; adenylate/nucleoside-diphosphate kinase: 105198021.

## Adenine ribonucleotide degradation, AMP => Urate (module M00958, complete in this genome)
(1) AMP => IMP. AMP + H2O <=> IMP + Ammonia (R00181, EC 3.5.4.6). Catalysed by AMP deaminase: AMPdeam (105198658).
(2) IMP => Inosine. IMP + H2O <=> Inosine + Orthophosphate (R01126, EC 3.1.3.5). Catalysed by 5'-nucleotidase: Nt5b (105201149); 5'-nucleotidase: 105196820.
(3) From the substrate of step 1: AMP => Adenosine. AMP + H2O <=> Adenosine + Orthophosphate (R00183, EC 3.1.3.5). Catalysed by 5'-nucleotidase: Nt5b; 5'-nucleotidase: 105196820.
(4) Adenosine => Inosine. Adenosine + H2O <=> Inosine + Ammonia (R01560, EC 3.5.4.4). Catalysed by adenosine deaminase CECR1: 105201619.
(5) Inosine <=> Hypoxanthine. Inosine + Orthophosphate <=> Hypoxanthine + alpha-D-Ribose 1-phosphate (R01863, EC 2.4.2.1). Catalysed by purine-nucleoside phosphorylase: 105199597.
(6) Hypoxanthine => Xanthine. Hypoxanthine + NAD+ + H2O <=> Xanthine + NADH + H+ (R01768, EC 1.17.1.4). Catalysed by xanthine dehydrogenase/oxidase: 105194140, 105194920, 105194921, ry (105195075), 105200154. Alternatively: Hypoxanthine + Oxygen + H2O <=> Xanthine + Hydrogen peroxide (R01769, EC 1.17.3.2). Catalysed by xanthine dehydrogenase/oxidase: 105194140, 105194920, 105194921, ry, 105200154.
(7) Xanthine => Urate. Xanthine + NAD+ + H2O <=> Urate + NADH + H+ (R02103, EC 1.17.1.4). Catalysed by xanthine dehydrogenase/oxidase: 105194140, 105194920, 105194921, ry, 105200154. Alternatively: Xanthine + H2O + Oxygen <=> Urate + Hydrogen peroxide (R02107, EC 1.17.3.2). Catalysed by xanthine dehydrogenase/oxidase: 105194140, 105194920, 105194921, ry, 105200154.

## Adenine ribonucleotide biosynthesis, IMP => ADP,ATP (module M00049, complete in this genome)
(1) IMP => N6-(1,2-Dicarboxyethyl)-AMP. GTP + IMP + L-Aspartate <=> GDP + Orthophosphate + N6-(1,2-Dicarboxyethyl)-AMP (R01135, EC 6.3.4.4). Catalysed by adenylosuccinate synthase: Adss (105196342).
(2) N6-(1,2-Dicarboxyethyl)-AMP => AMP. N6-(1,2-Dicarboxyethyl)-AMP <=> Fumarate + AMP (R01083, EC 4.3.2.2). Catalysed by adenylosuccinate lyase: Adsl (105203251).
(3) AMP <=> ADP. ATP + AMP <=> 2 ADP (R00127, EC 2.7.4.3). Catalysed by adenylate kinase: Ak1 (105194957), Ak2 (105200550), 105202585; adenylate kinase: Ak6 (105197731); adenylate/nucleoside-diphosphate kinase: 105198021. Alternatively: Nucleoside triphosphate + AMP <=> NDP + ADP (R00333, EC 2.7.4.10). Catalysed by nucleoside-triphosphate--adenylate kinase: Ak3 (105202362).
(4) ADP <=> ATP. ATP + NDP <=> ADP + Nucleoside triphosphate (R00331, EC 2.7.4.6). Catalysed by nucleoside-diphosphate kinase: 105198324, awd, nmdyn-D7; adenylate/nucleoside-diphosphate kinase: 105198021.

## Guanine ribonucleotide biosynthesis, IMP => GDP,GTP (module M00050, complete in this genome)
(1) IMP => Xanthosine 5'-phosphate. IMP + NAD+ + H2O <=> Xanthosine 5'-phosphate + NADH + H+ (R01130, EC 1.1.1.205). Catalysed by IMP dehydrogenase: 105200578, 105203009.
(2) Xanthosine 5'-phosphate => GMP. ATP + Xanthosine 5'-phosphate + Ammonia <=> AMP + Diphosphate + GMP (R01230, EC 6.3.5.2). Catalysed by GMP synthase (glutamine-hydrolysing): bur (105196185). Alternatively: ATP + Xanthosine 5'-phosphate + L-Glutamine + H2O <=> AMP + Diphosphate + GMP + L-Glutamate (R01231, EC 6.3.5.2). Catalysed by GMP synthase (glutamine-hydrolysing): bur.
(3) GMP <=> GDP. ATP + GMP <=> ADP + GDP (R00332, EC 2.7.4.8). Catalysed by guanylate kinase: 105195922.
(4) GDP <=> GTP. ATP + GDP <=> ADP + GTP (R00330, EC 2.7.4.6). Catalysed by nucleoside-diphosphate kinase: 105198324, awd, nmdyn-D7; adenylate/nucleoside-diphosphate kinase: 105198021.

## Pyrimidine ribonucleotide biosynthesis, UMP => UDP/UTP,CDP/CTP (module M00052, complete in this genome)
(1) UMP <=> UDP. ATP + UMP <=> ADP + UDP (R00158, EC 2.7.4.14). Catalysed by UMP-CMP kinase: Dak1 (105192860).
(2) UDP <=> UTP. ATP + UDP <=> ADP + UTP (R00156, EC 2.7.4.6). Catalysed by nucleoside-diphosphate kinase: 105198324, awd, nmdyn-D7; adenylate/nucleoside-diphosphate kinase: 105198021.
(3) UTP => CTP. ATP + UTP + Ammonia <=> ADP + Orthophosphate + CTP (R00571, EC 6.3.4.2). Catalysed by CTP synthase: Ctps (105202676). Alternatively: ATP + UTP + L-Glutamine + H2O <=> ADP + Orthophosphate + CTP + L-Glutamate (R00573, EC 6.3.4.2). Catalysed by CTP synthase: Ctps.
(4) CTP <=> CDP. ATP + CDP <=> ADP + CTP (R00570, EC 2.7.4.6). Catalysed by nucleoside-diphosphate kinase: 105198324, awd, nmdyn-D7; adenylate/nucleoside-diphosphate kinase: 105198021.

## Guanine ribonucleotide degradation, GMP => Urate (module M00959, complete in this genome)
(1) GMP => Guanosine. GMP + H2O <=> Guanosine + Orthophosphate (R01227, EC 3.1.3.5). Catalysed by 5'-nucleotidase: Nt5b; 5'-nucleotidase: 105196820.
(2) Guanosine <=> Guanine. Guanosine + Orthophosphate <=> Guanine + alpha-D-Ribose 1-phosphate (R02147, EC 2.4.2.1). Catalysed by purine-nucleoside phosphorylase: 105199597.
(3) Guanine => Xanthine. Guanine + H2O <=> Xanthine + Ammonia (R01676, EC 3.5.4.3). Catalysed by guanine deaminase: DhpD (105194545).
(4) Xanthine => Urate. Reaction R02103 (105194140, 105194920, 105194921, ry, 105200154), as in step 7 of module M00958. Alternatively: Reaction R02107 (105194140, 105194920, 105194921, ry, 105200154), as in step 7 of module M00958.

## Pyrimidine deoxyribonucleotide biosynthesis, UDP => dTTP (module M00938, partly present)
(1) UDP <=> dUDP. Reaction R02018 (RnrL, 105199909, 105206801), as in step 7 of module M00053.
(2) dUDP <=> dUTP. Reaction R02331 (105198324, awd, nmdyn-D7, 105198021), as in step 8 of module M00053.
(3) dUTP => dUMP. Reaction R02100. No gene is listed for this step.
(4) dUMP => dTMP. dUMP + 5,10-Methylenetetrahydrofolate <=> Dihydrofolate + dTMP (R02101, EC 2.1.1.45). Catalysed by thymidylate synthase: Ts (105199842).
(5) dTMP => dTDP. ATP + dTMP <=> ADP + dTDP (R02094, EC 2.7.4.9). Catalysed by dTMP kinase: 105195980.
(6) dTDP <=> dTTP. ATP + dTDP <=> ADP + dTTP (R02093, EC 2.7.4.6). Catalysed by nucleoside-diphosphate kinase: 105198324, awd, nmdyn-D7; adenylate/nucleoside-diphosphate kinase: 105198021.

## Further reactions
Adenine <=> AMP. AMP + Diphosphate <=> Adenine + 5-Phospho-alpha-D-ribose 1-diphosphate (R00190, EC 2.4.2.7). Catalysed by adenine phosphoribosyltransferase: Aprt (105193648).
GDP => GMP. GDP + H2O <=> GMP + Orthophosphate (R00328, EC 3.6.1.6). Catalysed by ectonucleoside triphosphate diphosphohydrolase 5/6: NTPase (105201971); soluble calcium-activated nucleotidase 1: 105193921.
GMP => IMP. IMP + Ammonia + NADP+ <=> GMP + NADPH + H+ (R01134, EC 1.7.1.7). Catalysed by GMP reductase: 105205605.
Deoxyguanosine => dGMP. ATP + Deoxyguanosine <=> ADP + dGMP (R01967, EC 2.7.1.145). Catalysed by deoxynucleoside kinase: dnk (105196060), 105207545.
dGMP => Deoxyguanosine. dGMP + H2O <=> Deoxyguanosine + Orthophosphate (R01968, EC 3.1.3.5, 3.1.3.89). Catalysed by 5'-nucleotidase: Nt5b; 5'-deoxynucleotidase: 105198410; 5'-nucleotidase: 105196820.
Deoxyguanosine <=> Guanine. Deoxyguanosine + Orthophosphate <=> Guanine + 2-Deoxy-D-ribose 1-phosphate (R01969, EC 2.4.2.1). Catalysed by purine-nucleoside phosphorylase: 105199597.
dGMP <=> dGDP. ATP + dGMP <=> ADP + dGDP (R02090, EC 2.7.4.8). Catalysed by guanylate kinase: 105195922.
UMP => Uridine. UMP + H2O <=> Uridine + Orthophosphate (R00963, EC 3.1.3.5). Catalysed by 5'-nucleotidase: Nt5b; 5'-nucleotidase: 105196820.
Uridine => UMP. ATP + Uridine <=> ADP + UMP (R00964, EC 2.7.1.48). Catalysed by uridine kinase: l(2)k01209 (105197083), Uck (105201932).
Uridine => UMP. GTP + Uridine <=> GDP + UMP (R00968, EC 2.7.1.48). Catalysed by uridine kinase: l(2)k01209, Uck.
Uridine <=> Uracil. Uridine + Orthophosphate <=> Uracil + alpha-D-Ribose 1-phosphate (R01876, EC 2.4.2.3). Catalysed by uridine phosphorylase: 105197511.
CMP => Cytidine. CMP + H2O <=> Cytidine + Orthophosphate (R00511, EC 3.1.3.5, 3.1.3.91). Catalysed by 5'-nucleotidase: Nt5b; 5'-nucleotidase: 105196820; 7-methylguanosine nucleotidase: cN-IIIB (105194541).
Cytidine => CMP. ATP + Cytidine <=> ADP + CMP (R00513, EC 2.7.1.48). Catalysed by uridine kinase: l(2)k01209, Uck.
CMP <=> CDP. ATP + CMP <=> ADP + CDP (R00512, EC 2.7.4.14). Catalysed by UMP-CMP kinase: Dak1.
Cytidine => CMP. GTP + Cytidine <=> GDP + CMP (R00517, EC 2.7.1.48). Catalysed by uridine kinase: l(2)k01209, Uck.
Cytidine => Uridine. Cytidine + H2O <=> Uridine + Ammonia (R01878, EC 3.5.4.5). Catalysed by cytidine deaminase: 105193563.
dCMP => dUMP. dCMP + H2O <=> dUMP + Ammonia (R01663, EC 3.5.4.12). Catalysed by dCMP deaminase: 105196476, 105205936, 105206016.
dUMP => dUDP. ATP + dUMP <=> ADP + dUDP (R02098, EC 2.7.4.9). Catalysed by dTMP kinase: 105195980.
dUMP => Deoxyuridine. dUMP + H2O <=> Deoxyuridine + Orthophosphate (R02102, EC 3.1.3.5, 3.1.3.89). Catalysed by 5'-nucleotidase: Nt5b; 5'-deoxynucleotidase: 105198410; 5'-nucleotidase: 105196820.
Deoxyuridine => dUMP. ATP + Deoxyuridine <=> ADP + dUMP (R02099, EC 2.7.1.145). Catalysed by deoxynucleoside kinase: dnk, 105207545.
dCMP => Deoxycytidine. dCMP + H2O <=> Deoxycytidine + Orthophosphate (R01664, EC 3.1.3.5, 3.1.3.89). Catalysed by 5'-nucleotidase: Nt5b; 5'-deoxynucleotidase: 105198410; 5'-nucleotidase: 105196820.
Deoxycytidine => dCMP. ATP + Deoxycytidine <=> ADP + dCMP (R01666, EC 2.7.1.145). Catalysed by deoxynucleoside kinase: dnk, 105207545.
dCMP <=> dCDP. ATP + dCMP <=> ADP + dCDP (R01665, EC 2.7.4.14). Catalysed by UMP-CMP kinase: Dak1.
Deoxycytidine => Deoxyuridine. Deoxycytidine + H2O <=> Deoxyuridine + Ammonia (R02485, EC 3.5.4.5). Catalysed by cytidine deaminase: 105193563.
dTMP => Thymidine. dTMP + H2O <=> Thymidine + Orthophosphate (R01569, EC 3.1.3.5, 3.1.3.89). Catalysed by 5'-nucleotidase: Nt5b; 5'-deoxynucleotidase: 105198410; 5'-nucleotidase: 105196820.
Thymidine => dTMP. ATP + Thymidine <=> ADP + dTMP (R01567, EC 2.7.1.145). Catalysed by deoxynucleoside kinase: dnk, 105207545.
Adenosine <=> AMP. ATP + Adenosine <=> ADP + AMP (R00185, EC 2.7.1.20). Catalysed by adenosine kinase: Adk2 (105194207), 105207638.
Adenosine <=> Adenine. Adenosine + Orthophosphate <=> Adenine + alpha-D-Ribose 1-phosphate (R01561, EC 2.4.2.1). Catalysed by purine-nucleoside phosphorylase: 105199597.
Xanthosine 5'-phosphate => Xanthosine. Xanthosine 5'-phosphate + H2O <=> Xanthosine + Orthophosphate (R02719, EC 3.1.3.5). Catalysed by 5'-nucleotidase: Nt5b; 5'-nucleotidase: 105196820.
Xanthosine <=> Xanthine. Xanthosine + Orthophosphate <=> Xanthine + alpha-D-Ribose 1-phosphate (R02297, EC 2.4.2.1). Catalysed by purine-nucleoside phosphorylase: 105199597.
ATP => ADP. ATP + H2O <=> ADP + Orthophosphate (R00086, EC 3.6.1.15). Catalysed by nucleoside-triphosphatase: 105198653.
XTP => Xanthosine 5'-phosphate. XTP + H2O <=> Xanthosine 5'-phosphate + Diphosphate (R02720, EC 3.6.1.66). Catalysed by XTP/dITP diphosphohydrolase: 105197041.
dIDP <=> dITP. ATP + dIDP <=> ADP + dITP (R03530, EC 2.7.4.6). Catalysed by nucleoside-diphosphate kinase: 105198324, awd, nmdyn-D7; adenylate/nucleoside-diphosphate kinase: 105198021.
dITP => 2'-Deoxyinosine 5'-phosphate. dITP + H2O <=> 2'-Deoxyinosine 5'-phosphate + Diphosphate (R03531, EC 3.6.1.66). Catalysed by XTP/dITP diphosphohydrolase: 105197041.
2'-Deoxyinosine 5'-phosphate => Deoxyinosine. 2'-Deoxyinosine 5'-phosphate + H2O <=> Deoxyinosine + Orthophosphate (R12958, EC 3.1.3.5, 3.1.3.89). Catalysed by 5'-nucleotidase: Nt5b; 5'-deoxynucleotidase: 105198410; 5'-nucleotidase: 105196820.
Deoxyinosine <=> Hypoxanthine. Deoxyinosine + Orthophosphate <=> Hypoxanthine + 2-Deoxy-D-ribose 1-phosphate (R02748, EC 2.4.2.1). Catalysed by purine-nucleoside phosphorylase: 105199597.
IDP <=> ITP. ATP + IDP <=> ADP + ITP (R00722, EC 2.7.4.6). Catalysed by nucleoside-diphosphate kinase: 105198324, awd, nmdyn-D7; adenylate/nucleoside-diphosphate kinase: 105198021.
IDP => IMP. IDP + H2O <=> IMP + Orthophosphate (R00961, EC 3.6.1.6). Catalysed by ectonucleoside triphosphate diphosphohydrolase 5/6: NTPase; soluble calcium-activated nucleotidase 1: 105193921.
dAMP <=> dADP. ATP + dAMP <=> ADP + dADP (R01547, EC 2.7.4.3). Catalysed by adenylate kinase: Ak1, Ak2, 105202585; adenylate kinase: Ak6; adenylate/nucleoside-diphosphate kinase: 105198021.
dAMP => Deoxyadenosine. dAMP + H2O <=> Deoxyadenosine + Orthophosphate (R02088, EC 3.1.3.5, 3.1.3.89). Catalysed by 5'-nucleotidase: Nt5b; 5'-deoxynucleotidase: 105198410; 5'-nucleotidase: 105196820.
Deoxyadenosine => dAMP. ATP + Deoxyadenosine <=> ADP + dAMP (R02089, EC 2.7.1.145). Catalysed by deoxynucleoside kinase: dnk, 105207545.
Deoxyadenosine => Deoxyinosine. Deoxyadenosine + H2O <=> Deoxyinosine + Ammonia (R02556, EC 3.5.4.4). Catalysed by adenosine deaminase CECR1: 105201619.
Deoxyadenosine <=> Adenine. Deoxyadenosine + Orthophosphate <=> Adenine + 2-Deoxy-D-ribose 1-phosphate (R02557, EC 2.4.2.1). Catalysed by purine-nucleoside phosphorylase: 105199597.

## Modules complete in this genome
Adenine ribonucleotide biosynthesis, IMP => ADP,ATP (M00049)
Guanine ribonucleotide biosynthesis, IMP => GDP,GTP (M00050)
Pyrimidine ribonucleotide biosynthesis, UMP => UDP/UTP,CDP/CTP (M00052)
Deoxyribonucleotide biosynthesis, ADP/GDP/CDP/UDP => dATP/dGTP/dCTP/dUTP (M00053)
Guanine ribonucleotide degradation, GMP => Urate (M00959)
Adenine ribonucleotide degradation, AMP => Urate (M00958)
